One subsystem of 32021.6 (emmamglass/Bacterial_Pathogens_GENRE_Database), a genome-scale metabolic model of Campylobacter jejuni subsp. doylei: 12 reactions and 10 genes.
The model file names no subsystems; reactions are grouped by the subsystem or pathway that their identifiers have in BiGG, VMH, KEGG or MetaCyc, so a group may be only a fragment of its pathway.
The model names genes by KEGG entries, such as cjd:JJD26997_0364. These are probably homologs, not this organism's own genes.

- 2-C-methyl-D-erythritol4-phosphate + NADP <-> 1-deoxy-D-xylulose5-phosphate + NADPH + H+ in the cytosol. 1-Deoxy-D-xylulose-5-phosphate isomeroreductase (EC 1.1.1.267), encoded by cjd:JJD26997_0364.
- S-Farnesyl protein + H2O <-> Protein C-terminal S-farnesyl-L-cysteine + Peptide in the cytosol. CAAX protease (EC 3.4.22.-, 3.4.24.84), encoded by cjd:JJD26997_1283.
- 4--cytidine5-diphospho-2-C-methyl-D-erythritol + ATP <-> 2-phospho-4--cytidine5-diphospho-2-C-methyl-D-erythritol + ADP + H+ in the cytosol. Cdp-Me Kinase (EC 2.7.1.148), encoded by cjd:JJD26997_0618.
- 2-C-methyl-D-erythritol2-4-cyclodiphosphate + 2 H+ + 2 Reducedferredoxin <-> H2O + 1-Hydroxy-2-methyl-2-butenyl 4-diphosphate + 2 Oxidizedferredoxin in the cytosol. (E)-4-hydroxy-3-methylbut-2-en-1-yl-diphosphate:oxidized ferredoxin (EC 1.17.7.1), encoded by cjd:JJD26997_1321.
- 1-Hydroxy-2-methyl-2-butenyl 4-diphosphate + NADH + H+ -> DMAPP + H2O + NAD in the cytosol. (E)-4-hydroxy-3-methylbut-2-en-1-yl diphosphate reductase (EC 1.17.1.2), encoded by thep:DYI95_005535 or cjd:JJD26997_0919.
- Isopentenyldiphosphate + DMAPP -> PPi + H+ + Geranyldiphosphate in the cytosol. (2E,6E)-farnesyl diphosphate synthetase (EC 2.5.1.1), encoded by cjd:JJD26997_2004.
- Geranyldiphosphate + Isopentenyldiphosphate -> Farnesyldiphosphate + PPi + H+ in the cytosol. (2E,6E)-farnesyl diphosphate synthase (EC 2.5.1.10), encoded by cjd:JJD26997_2004.
- Isopentenyldiphosphate + Farnesyldiphosphate -> Geranylgeranyl diphosphate + PPi + H+ in the cytosol. Trans,Trans-Farnesyl-Diphosphate:Isopentenyl-Diphosphate Farnesyltranstransferase (EC 2.5.1.29), encoded by cjd:JJD26997_2004.
- 5 Isopentenyldiphosphate + Farnesyldiphosphate -> 5 PPi + 5 H+ + Farnesylfarnesylgeraniol in the cytosol. (2E,6E)-Farnesyl-Diphosphate:Isopentenyl-Diphosphate Farnesyltranstransferase (Adding 5 Isopentenyl Units) (EC 2.5.1.90), encoded by cjd:JJD26997_1389.
- NADPH + H+ + 1-Hydroxy-2-methyl-2-butenyl 4-diphosphate -> Isopentenyldiphosphate + H2O + NADP in the cytosol. (E)-4-hydroxy-3-methylbut-2-en-1-yl diphosphate reductase (EC 1.17.1.2), encoded by thep:DYI95_005535 or cjd:JJD26997_0919.
- trans,trans,cis-Geranylgeranyl diphosphate + 7 Isopentenyldiphosphate -> 7 PPi + 7 H+ + Bactoprenyl diphosphate in the cytosol. Di-Trans,Poly-Cis-Decaprenyl-Diphosphate:Isopentenyl-Diphosphate (EC 2.5.1.31), encoded by cjd:JJD26997_1190.
- CMP + 2-C-methyl-D-erythritol2-4-cyclodiphosphate -> 2-phospho-4--cytidine5-diphospho-2-C-methyl-D-erythritol in the cytosol. 2-C-methyl-D-erythritol 2,4-cyclodiphosphate synthase (EC 4.6.1.12), encoded by cjd:JJD26997_1961.

Subsystem: Terpenoid backbone biosynthesis